One subsystem of Lactobacillus reuteri strain 105p (Tjmoutinho/Lactobacillus), a genome-scale metabolic model of Limosilactobacillus reuteri: 11 reactions and 14 genes.
The model file names no subsystems; reactions are grouped by the subsystem or pathway that their identifiers have in BiGG, VMH, KEGG or MetaCyc, so a group may be only a fragment of its pathway.

1. Methylthioadenosine methylthioribohydrolase, EC 3.2.2.16, 3.2.2.9
   H2O + 5-Methylthioadenosine <-> Adenine + 5-Methylthio-D-ribose  (cytosol)
   Genes: 1598_._335_._peg_._617 and 1598_._335_._peg_._617

2. S-Adenosyl-L-homocysteine homocysteinylribohydrolase, EC 3.2.2.9
   H2O + S-Adenosyl-homocysteine <-> Adenine + S-Ribosylhomocysteine  (cytosol)
   Genes: 1598_._335_._peg_._617 and 1598_._335_._peg_._617

3. 3-Mercaptolactate:NAD+ oxidoreductase, EC 1.1.1.27
   NAD + 3-Mercaptolactate <-> NADH + H+ + Mercaptopyruvate  (cytosol)
   Genes: 1598_._335_._peg_._1109 or 1598_._335_._peg_._1253 or 1598_._335_._peg_._1652 or 1598_._335_._peg_._2056 or 1598_._335_._peg_._2161 or 1598_._335_._peg_._461

4. 2-keto-4-methylthiobutyrate transamination, EC 2.6.1.5, 2.6.1.57
   L-Glutamate + 4-methylthio 2-oxobutyrate <-> 2-Oxoglutarate + L-Methionine  (cytosol)
   Genes: 1598_._335_._peg_._517

5. ATP:L-methionine S-adenosyltransferase, EC 2.5.1.6
   H2O + ATP + L-Methionine -> Phosphate + PPi + S-Adenosyl-L-methionine + H+  (cytosol)
   Genes: 1598_._335_._peg_._431

6. S-Adenosyl-L-methionine:L-homocysteine S-methyltransferase, EC 2.1.1.10
   S-Adenosyl-L-methionine + Homocysteine -> S-Adenosyl-homocysteine + L-Methionine + H+  (cytosol)
   Genes: 1598_._335_._peg_._1430

7. S-Adenosyl-L-homocysteine hydrolase, EC 3.3.1.1
   H2O + S-Adenosyl-homocysteine <-> Homocysteine + Adenosine  (cytosol)
   Genes: 1598_._335_._peg_._1953

8. 5-Methyltetrahydrofolate:L-homocysteine S-methyltransferase, EC 2.1.1.13
   L-Methionine + Tetrahydrofolate -> Homocysteine + 5-Methyltetrahydrofolate  (cytosol)

9. Succinyl-CoA:L-homoserine O-succinyltransferase, EC 2.3.1.46
   Succinyl-CoA + L-Homoserine -> CoA + O-Succinyl-L-homoserine  (cytosol)
   Genes: 1598_._335_._peg_._164

10. O3-acetyl-L-serine:hydrogen-sulfide 2-amino-2-carboxyethyltransferase, EC 2.5.1.47, 2.5.1.65
   H2S + O-Acetyl-L-serine -> Acetate + L-Cysteine  (cytosol)
   Genes: 1598_._335_._peg_._165

11. L-Cysteine hydrogen-sulfide-lyase (deaminating; pyruvate-forming), EC 4.1.99.1, 4.4.1.1, 4.4.1.28
   H2O + L-Cysteine -> NH3 + Pyruvate + H+ + H2S  (cytosol)
   Genes: 1598_._335_._peg_._335

Genes: 1598_._335_._peg_._617, 1598_._335_._peg_._1430, 1598_._335_._peg_._165, 1598_._335_._peg_._335, 1598_._335_._peg_._431, 1598_._335_._peg_._1109, 1598_._335_._peg_._1253, 1598_._335_._peg_._1652, 1598_._335_._peg_._2056, 1598_._335_._peg_._2161, 1598_._335_._peg_._461, 1598_._335_._peg_._517, 1598_._335_._peg_._1953, 1598_._335_._peg_._164

Subsystem: Cysteine and methionine metabolism